Lactobacillus fermentum strain NCDC 400 (Tjmoutinho/Lactobacillus): Exchange and demand reactions
Organism: Limosilactobacillus fermentum
78 reactions.

Boundary reactions, extracellular, both ways: H+; L-methionine R-oxide; Pb; Glycine; Salicin; Cd2+; GLUM; D-Fructose; H2O; L-Glutamate; Na+; Cu2+; Glycerol-3-phosphate; D-Mannitol; GLCN; NH3; L-Arginine; Ornithine; Fe2+; Maltose; Nicotinamide ribonucleotide; Phosphate; L-Methionine; Zn2+; D-Glucose; Sucrose; Dulcose; D-Serine; L-Serine; D-Methionine; N-Acetyl-D-glucosamine; Ursin; XAN; Allantoin; Riboflavin; L-Cysteine; Sorbitol; D-Alanine; Galactose; Cytosine; Mg; L-Malate; D-Mannose; Thiamin; L-Lysine; fe3; Mn2+; Co2+; L-Methionine S-oxide; 2-Oxoglutarate; Hg2+; TRHL; HYXN; BIOT; O2; Uracil; L-Glutamine; K+; CELB; CO2; Menaquinone 7; Heme; Spermidine; ocdca; L-Valine; Ca2+; L-Isoleucine; L-Histidine; L-Tyrosine; Dephospho-CoA; L-Tryptophan; L-Phenylalanine; Folate; Sulfate; Cl-; CoA; L-Leucine.

Boundary reactions, cytosol, both ways: Biomass.